One subsystem of Enterobacter-Hormaechei (paromita98/RECONSTRUCTION-OF-GENOME-SCALE-METABOLIC-MODEL), a genome-scale metabolic model of Enterobacter hormaechei: 11 reactions and 5 genes.

- 3 H2O + GTP => PPi + 3 H+ + Formate + 2,5-Diamino-6-(5'-phosphoribosylamino)-4-pyrimidineone in the cytosol. GTP 7,8-8,9-dihydrolase (diphosphate-forming) (EC 3.5.4.25), encoded by NZ_CP035385_1_2608931_2609509.
- H2O + H+ + 2,5-Diamino-6-(5'-phosphoribosylamino)-4-pyrimidineone => NH3 + 5-Amino-6--5-phosphoribosylaminouracil in the cytosol. 2,5-Diamino-6-hydroxy-4-(5-phosphoribosylamino)-pyrimidine 2-aminohydrolase (EC 3.5.4.26), encoded by NZ_CP035385_1_1003253_1004329.
- H+ + NADH + 2,5-Diamino-6-(5'-phosphoribosylamino)-4-pyrimidineone <=> NAD + 2,5-diamino-6-ribitylamino-4(3H)-pyrimidinone 5'-phosphate in the cytosol. 2,5-diamino-6-(5-phospho-D-ribitylamino)pyrimidin-4(3H)-one:NAD+ 1'-oxidoreductase (EC 1.1.1.302), no gene assigned.
- H+ + NADPH + 2,5-Diamino-6-(5'-phosphoribosylamino)-4-pyrimidineone <=> NADP + 2,5-diamino-6-ribitylamino-4(3H)-pyrimidinone 5'-phosphate in the cytosol. 2,5-diamino-6-(5-phospho-D-ribitylamino)pyrimidin-4(3H)-one:NADP+ 1'-oxidoreductase (EC 1.1.1.302), no gene assigned.
- H2O + H+ + 2,5-diamino-6-ribitylamino-4(3H)-pyrimidinone 5'-phosphate => NH3 + 5-Amino-6--5-phosphoribitylaminouracil in the cytosol. 2,5-diamino-6-ribitylamino-4(3H)-pyrimidinone 5'-phosphate deaminase (EC 3.5.4.26), encoded by NZ_CP035385_1_1003253_1004329.
- H2O + 5-Amino-6--5-phosphoribitylaminouracil => Phosphate + 4--1-D-Ribitylamino-5-aminouracil in the cytosol. pyrimidine phosphatase (EC 3.1.3.104), no gene assigned.
- 4--1-D-Ribitylamino-5-aminouracil + 3-4-dihydroxy-2-butanone4-phosphate <=> 2 H2O + Phosphate + H+ + 6-7-Dimethyl-8--1-D-ribityllumazine in the cytosol. 5-amino-6-(D-ribitylamino)uracil butanedionetransferase (EC 2.5.1.78), encoded by NZ_CP035385_1_1004444_1004908.
- H+ + 2 6-7-Dimethyl-8--1-D-ribityllumazine => Riboflavin + 4--1-D-Ribitylamino-5-aminouracil in the cytosol. 6,7-Dimethyl-8-(1-D-ribityl)lumazine:6,7-dimethyl-8-(1-D-ribityl)lumazine 2,3-butanediyltransferase (EC 2.5.1.9), encoded by NZ_CP035385_1_2012741_2013337.
- Riboflavin + ATP => H+ + ADP + FMN in the cytosol. ATP:riboflavin 5'-phosphotransferase (EC 2.7.1.26), no gene assigned.
- ATP + FMN <=> PPi + FAD in the cytosol. ATP:FMN adenylyltransferase (EC 2.7.7.2), no gene assigned.
- D-Ribulose5-phosphate => H+ + Formate + 3-4-dihydroxy-2-butanone4-phosphate in the cytosol. D-ribulose 5-phosphate formate-lyase (L-3,4-dihydroxybutan-2-one 4-phosphate-forming) (EC 4.1.99.12), encoded by NZ_CP035385_1_4075442_4074804.

Subsystem: flavin biosynthesis III (fungi)